One subsystem of EMBL GEMs Kurthia senegalensis type strain JC8E, a genome-scale metabolic model of Kurthia senegalensis type strain JC8E: 18 reactions and 8 genes.
The model file names no subsystems; reactions are grouped by the subsystem or pathway that their identifiers have in BiGG, VMH, KEGG or MetaCyc, so a group may be only a fragment of its pathway.

- Calcium [cytosol] + Sodium [periplasm] ⇌ Sodium [cytosol] + Calcium [periplasm]. Calcium / sodium antiporter (1:1), no gene assigned.
- Cadmium [periplasm] → Cadmium [cytosol]. Cadmium (+2) transport in via permease (no H+), encoded by WP_010307384.1.
- H+ [cytosol] + 2 Chloride [periplasm] → 2 Chloride [cytosol] + H+ [periplasm]. Chloride transport out via proton antiport (2:1) (periplasm), no gene assigned.
- Co2+ [periplasm] → Co2+ [cytosol]. Cobalt transport in via permease (no H+), encoded by WP_010307384.1.
- 4 Cu+ + 4 H+ + O2 → 4 Cu2+ + 2 H2O in the periplasm. Cuprous Oxidase (Cu+1) (EC 1.16.3), encoded by WP_010300237.1.
- Cu2+ [periplasm] → Cu2+ [cytosol]. Copper transport in via permease (no H+), encoded by WP_010307384.1.
- ATP [cytosol] + H2O [cytosol] + Fe2+ [periplasm] → ADP [cytosol] + Fe2+ [cytosol] + H+ [cytosol] + Phosphate [cytosol]. Iron (II) transport via ABC system (periplasm), encoded by WP_010304422.1.
- Fe2+ [periplasm] → Fe2+ [cytosol]. Iron (+2) transport in via permease (no H+), encoded by WP_010307384.1.
- Enterochelin [periplasm] + H+ [periplasm] → H+ [cytosol] + Enterochelin [extracellular space]. Enterochelin transport (secretion periplasm), no gene assigned.
- 4 Fe2+ + 4 H+ + O2 → 4 Fe3+ + 2 H2O in the periplasm. Ferroxidase (EC 1.16.3.1), encoded by WP_010300237.1.
- ATP [cytosol] + H2O [cytosol] + Magnesium [periplasm] → ADP [cytosol] + H+ [cytosol] + Magnesium [cytosol] + Phosphate [cytosol]. Magnesium (Mg+2) ABC transporter (ubtake, periplasm) (EC 3.6.3.2), encoded by WP_010306499.1.
- Mn2+ [periplasm] → Mn2+ [cytosol]. Manganese transport in via permease (no H+), encoded by WP_010307384.1.
- ATP [cytosol] + H2O [cytosol] + Molybdate [periplasm] → ADP [cytosol] + H+ [cytosol] + Molybdate [cytosol] + Phosphate [cytosol]. Molybdate transport via ABC system (periplasm) (EC 3.6.3.29), encoded by WP_010300752.1 and WP_010300755.1 and WP_010300758.1 and WP_010300760.1.
- Ammonium [periplasm] ⇌ Ammonium [cytosol]. Ammonia reversible transport (periplasm), spontaneous (no gene).
- O2 [periplasm] ⇌ O2 [cytosol]. O2 transport via diffusion (periplasm), spontaneous (no gene).
- ATP [cytosol] + H2O [cytosol] + Sulfate [periplasm] → ADP [cytosol] + H+ [cytosol] + Phosphate [cytosol] + Sulfate [cytosol]. Sulfate transport via ABC system (periplasm) (EC 3.6.3.25), encoded by WP_010300752.1 and WP_010300755.1 and WP_010300758.1 and WP_010300760.1.
- ATP [cytosol] + H2O [cytosol] + Thiosulfate [periplasm] → ADP [cytosol] + H+ [cytosol] + Phosphate [cytosol] + Thiosulfate [cytosol]. Thiosulfate transport via ABC system (periplasm) (EC 3.6.3.25), encoded by WP_010300752.1 and WP_010300755.1 and WP_010300758.1 and WP_010300760.1.
- Zinc [periplasm] → Zinc [cytosol]. Zinc transport in via permease (no H+), encoded by WP_010307384.1.

Subsystem: Inorganic Ion Transport and Metabolism